Transport, periplasmatic in Escherichia coli KTE12 (part 3 of 6)
Subsystem of AGORA2 Escherichia coli KTE12, a genome-scale metabolic model of Escherichia coli KTE12, version 2.01. It holds 1161 reactions.

reaction | equation | compartment | EC | gene rule | PMID
Copper transport via ABC system, periplasmatic | ATP [cytosol] + Cu2+ [periplasm] + Water [cytosol] -> ADP [cytosol] + Cu2+ [cytosol] + proton [cytosol] + hydrogenphosphate [cytosol] | several | - | - | -
Copper export via ATPase, periplasmatic | ATP [cytosol] + Cu2+ [cytosol] + Water [cytosol] -> ADP [cytosol] + Cu2+ [periplasm] + proton [cytosol] + hydrogenphosphate [cytosol] | several | - | - | -
cerivastatin-M1-glucuronide diffusion extracellular to periplasm | cerivastatin-M1-glucuronide [extracellular space] <-> cerivastatin-M1-glucuronide [periplasm] | several | - | - | -
Glucuronate transport in via proton symport cerivastatin-M1-glucuronide, periplasmatic | cerivastatin-M1-glucuronide [periplasm] + proton [periplasm] -> cerivastatin-M1-glucuronide [cytosol] + proton [cytosol] | several | - | - | -
cerivastatin-M23-glucuronide diffusion extracellular to periplasm | cerivastatin-M23-glucuronide [extracellular space] <-> cerivastatin-M23-glucuronide [periplasm] | several | - | - | -
Glucuronate transport in via proton symport cerivastatin-M23-glucuronide, periplasmatic | cerivastatin-M23-glucuronide [periplasm] + proton [periplasm] -> cerivastatin-M23-glucuronide [cytosol] + proton [cytosol] | several | - | - | -
Cyanate diffusion extracellular to periplasm | Cyanate [extracellular space] <-> Cyanate [periplasm] | several | - | - | -
Cyanate transport via proton symport, periplasmatic | Cyanate [periplasm] + proton [periplasm] -> Cyanate [cytosol] + proton [cytosol] | several | - | - | -
Cytidine diffusion extracellular to periplasm | Cytidine [extracellular space] <-> Cytidine [periplasm] | several | - | - | -
cytidine transport in via proton symport, periplasmatic | Cytidine [periplasm] + proton [periplasm] -> Cytidine [cytosol] + proton [cytosol] | several | - | - | -
Cytidine Transport in via Sodium Symport, periplasmatic | Cytidine [periplasm] + Sodium [periplasm] -> Cytidine [cytosol] + Sodium [cytosol] | several | - | - | -
Clonazepam diffusion extracellular to periplasm | Clonazepam [extracellular space] <-> Clonazepam [periplasm] | several | - | - | -
Deaminated Amiodarone Glucuronide (M14) diffusion extracellular to periplasm | Deaminated Amiodarone Glucuronide (M14) [extracellular space] <-> Deaminated Amiodarone Glucuronide (M14) [periplasm] | several | - | - | -
Glucuronate transport in via proton symport Deaminated Amiodarone Glucuronide (M14), periplasmatic | Deaminated Amiodarone Glucuronide (M14) [periplasm] + proton [periplasm] -> Deaminated Amiodarone Glucuronide (M14) [cytosol] + proton [cytosol] | several | - | - | -
beta-glucuronidase reaction product export Deaminated Amiodarone (M5), periplasmatic | Deaminated Amiodarone (M5) [cytosol] -> Deaminated Amiodarone (M5) [periplasm] | several | - | - | -
Deaminated Amiodarone (M5) diffusion extracellular to periplasm | Deaminated Amiodarone (M5) [extracellular space] <-> Deaminated Amiodarone (M5) [periplasm] | several | - | - | -
2-deoxyadenosine diffusion extracellular to periplasm | 2-deoxyadenosine [extracellular space] <-> 2-deoxyadenosine [periplasm] | several | - | - | -
deoxyadenosine transport in via proton symport reversible, periplasmatic | 2-deoxyadenosine [periplasm] + proton [periplasm] <-> 2-deoxyadenosine [cytosol] + proton [cytosol] | several | - | - | -
Diclofenac Acyl Glucuronide diffusion extracellular to periplasm | Diclofenac Acyl Glucuronide [extracellular space] <-> Diclofenac Acyl Glucuronide [periplasm] | several | - | - | -
Glucuronate transport in via proton symport Diclofenac Acyl Glucuronide, periplasmatic | Diclofenac Acyl Glucuronide [periplasm] + proton [periplasm] -> Diclofenac Acyl Glucuronide [cytosol] + proton [cytosol] | several | - | - | -
beta-glucuronidase reaction product export Diclofenac, periplasmatic | Diclofenac [cytosol] -> Diclofenac [periplasm] | several | - | - | -
Diclofenac diffusion extracellular to periplasm | Diclofenac [extracellular space] <-> Diclofenac [periplasm] | several | - | - | -
deoxycholic acid diffusion extracellular to periplasm | deoxycholic acid [extracellular space] <-> deoxycholic acid [periplasm] | several | - | - | -
Deoxycytidine diffusion extracellular to periplasm | Deoxycytidine [extracellular space] <-> Deoxycytidine [periplasm] | several | - | - | -
deoxycytidine transport in via proton symport reversible, periplasmatic | Deoxycytidine [periplasm] + proton [periplasm] <-> Deoxycytidine [cytosol] + proton [cytosol] | several | - | - | -
Di-N-Desethylamiodarone Glucuronide Conjugate (DDEA_Glc)  diffusion extracellular to periplasm | Di-N-Desethylamiodarone Glucuronide Conjugate (DDEA_Glc) [extracellular space] <-> Di-N-Desethylamiodarone Glucuronide Conjugate (DDEA_Glc) [periplasm] | several | - | - | -
Glucuronate transport in via proton symport Di-N-Desethylamiodarone Glucuronide Conjugate (DDEA_Glc), periplasmatic | Di-N-Desethylamiodarone Glucuronide Conjugate (DDEA_Glc) [periplasm] + proton [periplasm] -> Di-N-Desethylamiodarone Glucuronide Conjugate (DDEA_Glc) [cytosol] + proton [cytosol] | several | - | - | -
beta-glucuronidase reaction product export Di-N-Desethylamiodarone (DDEA), periplasmatic | Di-N-Desethylamiodarone (DDEA) [cytosol] -> Di-N-Desethylamiodarone (DDEA) [periplasm] | several | - | - | -
Di-N-Desethylamiodarone (DDEA)  diffusion extracellular to periplasm | Di-N-Desethylamiodarone (DDEA) [extracellular space] <-> Di-N-Desethylamiodarone (DDEA) [periplasm] | several | - | - | -
Desmethylastemozole Glucuronide diffusion extracellular to periplasm | Desmethylastemozole Glucuronide [extracellular space] <-> Desmethylastemozole Glucuronide [periplasm] | several | - | - | -
Glucuronate transport in via proton symport Desmethylastemozole Glucuronide, periplasmatic | Desmethylastemozole Glucuronide [periplasm] + proton [periplasm] -> Desmethylastemozole Glucuronide [cytosol] + proton [cytosol] | several | - | - | -
beta-glucuronidase reaction product export Desmethylastemizole, periplasmatic | Desmethylastemizole [cytosol] -> Desmethylastemizole [periplasm] | several | - | - | -
Desmethylastemizole diffusion extracellular to periplasm | Desmethylastemizole [extracellular space] <-> Desmethylastemizole [periplasm] | several | - | - | -
Gemcitabine diffusion extracellular to periplasm | Gemcitabine [extracellular space] <-> Gemcitabine [periplasm] | several | - | - | -
Cytidine Deaminase (Gemcitabine), periplasmatic | Gemcitabine + Water + proton -> 2,2-Difluorodeoxyuridine + Ammonium | periplasm | - | - | -
2,2-Difluorodeoxyuridine diffusion extracellular to periplasm | 2,2-Difluorodeoxyuridine [extracellular space] <-> 2,2-Difluorodeoxyuridine [periplasm] | several | - | - | -
glycochenodeoxycholate diffusion extracellular to periplasm | glycochenodeoxycholate [extracellular space] <-> glycochenodeoxycholate [periplasm] | several | - | - | -
Deoxyguanosine diffusion extracellular to periplasm | Deoxyguanosine [extracellular space] <-> Deoxyguanosine [periplasm] | several | - | - | -
deoxyguanosine transport in via proton symport, periplasmatic | Deoxyguanosine [periplasm] + proton [periplasm] -> Deoxyguanosine [cytosol] + proton [cytosol] | several | - | - | -
5,6-Dihydro-5-fluorouracil diffusion extracellular to periplasm | 5,6-Dihydro-5-fluorouracil [extracellular space] <-> 5,6-Dihydro-5-fluorouracil [periplasm] | several | - | - | -
5,6-Dihydro 5-Fluoro Uracil Transport via Faciliated Diffusion, periplasmatic | 5,6-Dihydro-5-fluorouracil [periplasm] <-> 5,6-Dihydro-5-fluorouracil [cytosol] | several | - | - | -
2,3-dihydroxicinnamic acid diffusion extracellular to periplasm | 2,3-dihydroxicinnamic acid [extracellular space] <-> 2,3-dihydroxicinnamic acid [periplasm] | several | - | - | -
2,3-dihydroxicinnamic acid transport in via proton symport reversible, periplasmatic | 2,3-dihydroxicinnamic acid [periplasm] + proton [periplasm] <-> 2,3-dihydroxicinnamic acid [cytosol] + proton [cytosol] | several | - | - | -
3-(2,3-Dihydroxyphenyl)propanoate diffusion extracellular to periplasm | 3-(2,3-Dihydroxyphenyl)propanoate [extracellular space] <-> 3-(2,3-Dihydroxyphenyl)propanoate [periplasm] | several | - | - | -
3-(2,3-Dihydroxyphenyl)propanoate transport in via proton symport reversible, periplasmatic | 3-(2,3-Dihydroxyphenyl)propanoate [periplasm] + proton [periplasm] <-> 3-(2,3-Dihydroxyphenyl)propanoate [cytosol] + proton [cytosol] | several | - | - | -
Digoxin 16-Glucuronide diffusion extracellular to periplasm | Digoxin 16-Glucuronide [extracellular space] <-> Digoxin 16-Glucuronide [periplasm] | several | - | - | -
Glucuronate transport in via proton symport Digoxin 16-Glucuronide, periplasmatic | Digoxin 16-Glucuronide [periplasm] + proton [periplasm] -> Digoxin 16-Glucuronide [cytosol] + proton [cytosol] | several | - | - | -
beta-glucuronidase reaction product export Digoxin, periplasmatic | Digoxin [cytosol] -> Digoxin [periplasm] | several | - | - | -
Digoxin diffusion extracellular to periplasm | Digoxin [extracellular space] <-> Digoxin [periplasm] | several | - | - | -
Deoxyinosine diffusion extracellular to periplasm | Deoxyinosine [extracellular space] <-> Deoxyinosine [periplasm] | several | - | - | -
deoxyinosine transport in via proton symport, periplasmatic | Deoxyinosine [periplasm] + proton [periplasm] -> Deoxyinosine [cytosol] + proton [cytosol] | several | - | - | -
Deleobuvir Glucuronide diffusion extracellular to periplasm | Deleobuvir Glucuronide [extracellular space] <-> Deleobuvir Glucuronide [periplasm] | several | - | - | -
Glucuronate transport in via proton symport Deleobuvir Glucuronide, periplasmatic | Deleobuvir Glucuronide [periplasm] + proton [periplasm] -> Deleobuvir Glucuronide [cytosol] + proton [cytosol] | several | - | - | -
beta-glucuronidase reaction product export Deleobuvir, periplasmatic | Deleobuvir [cytosol] -> Deleobuvir [periplasm] | several | - | - | -
Deleobuvir diffusion extracellular to periplasm | Deleobuvir [extracellular space] <-> Deleobuvir [periplasm] | several | - | - | -
Dimethylamine diffusion extracellular to periplasm | Dimethylamine [extracellular space] <-> Dimethylamine [periplasm] | several | - | - | -
Dimethylamine transport via proton symport, reversible, periplasmatic | Dimethylamine [periplasm] + proton [periplasm] <-> Dimethylamine [cytosol] + proton [cytosol] | several | - | - | -
Dimethyl sulfoxide diffusion extracellular to periplasm | Dimethyl sulfoxide [extracellular space] <-> Dimethyl sulfoxide [periplasm] | several | - | - | -
Dimethyl sulfide diffusion extracellular to periplasm | Dimethyl sulfide [extracellular space] <-> Dimethyl sulfide [periplasm] | several | - | - | -
beta-glucuronidase reaction product export 5-O-Desmethyl Donepezil, periplasmatic | 5-O-Desmethyl Donepezil [cytosol] -> 5-O-Desmethyl Donepezil [periplasm] | several | - | - | -
5-O-Desmethyl Donepezil diffusion extracellular to periplasm | 5-O-Desmethyl Donepezil [extracellular space] <-> 5-O-Desmethyl Donepezil [periplasm] | several | - | - | -
beta-glucuronidase reaction product export 6-O-Desmethyldonepezil, periplasmatic | 6-O-Desmethyldonepezil [cytosol] -> 6-O-Desmethyldonepezil [periplasm] | several | - | - | -
6-O-Desmethyldonepezil diffusion extracellular to periplasm | 6-O-Desmethyldonepezil [extracellular space] <-> 6-O-Desmethyldonepezil [periplasm] | several | - | - | -
Donepezil Metabolite M11 diffusion extracellular to periplasm | Donepezil Metabolite M11 [extracellular space] <-> Donepezil Metabolite M11 [periplasm] | several | - | - | -
Glucuronate transport in via proton symport Donepezil Metabolite M11, periplasmatic | Donepezil Metabolite M11 [periplasm] + proton [periplasm] -> Donepezil Metabolite M11 [cytosol] + proton [cytosol] | several | - | - | -
Donepezil Metabolite M12 diffusion extracellular to periplasm | Donepezil Metabolite M12 [extracellular space] <-> Donepezil Metabolite M12 [periplasm] | several | - | - | -
Glucuronate transport in via proton symport Donepezil Metabolite M12, periplasmatic | Donepezil Metabolite M12 [periplasm] + proton [periplasm] -> Donepezil Metabolite M12 [cytosol] + proton [cytosol] | several | - | - | -
Donepezil Metabolite M13 diffusion extracellular to periplasm | Donepezil Metabolite M13 [extracellular space] <-> Donepezil Metabolite M13 [periplasm] | several | - | - | -
Glucuronate transport in via proton symport Donepezil Metabolite M13, periplasmatic | Donepezil Metabolite M13 [periplasm] + proton [periplasm] -> Donepezil Metabolite M13 [cytosol] + proton [cytosol] | several | - | - | -
Donepezil Metabolite M14 diffusion extracellular to periplasm | Donepezil Metabolite M14 [extracellular space] <-> Donepezil Metabolite M14 [periplasm] | several | - | - | -
Glucuronate transport in via proton symport Donepezil Metabolite M14, periplasmatic | Donepezil Metabolite M14 [periplasm] + proton [periplasm] -> Donepezil Metabolite M14 [cytosol] + proton [cytosol] | several | - | - | -
beta-glucuronidase reaction product export Donepezil Metabolite M9, periplasmatic | Donepezil Metabolite M9 [cytosol] -> Donepezil Metabolite M9 [periplasm] | several | - | - | -
Donepezil Metabolite M9 diffusion extracellular to periplasm | Donepezil Metabolite M9 [extracellular space] <-> Donepezil Metabolite M9 [periplasm] | several | - | - | -
Etravarine Dihydroxylated Glucuronide diffusion extracellular to periplasm | Etravarine Dihydroxylated Glucuronide [extracellular space] <-> Etravarine Dihydroxylated Glucuronide [periplasm] | several | - | - | -
Glucuronate transport in via proton symport Etravarine Dihydroxylated Glucuronide, periplasmatic | Etravarine Dihydroxylated Glucuronide [periplasm] + proton [periplasm] -> Etravarine Dihydroxylated Glucuronide [cytosol] + proton [cytosol] | several | - | - | -
beta-glucuronidase reaction product export Etravarine Dihydroxylated (M4  M5  M6), periplasmatic | Etravarine Dihydroxylated (M4, M5, M6) [cytosol] -> Etravarine Dihydroxylated (M4, M5, M6) [periplasm] | several | - | - | -
Etravarine Dihydroxylated (M4, M5, M6) diffusion extracellular to periplasm | Etravarine Dihydroxylated (M4, M5, M6) [extracellular space] <-> Etravarine Dihydroxylated (M4, M5, M6) [periplasm] | several | - | - | -
Dihydroxyvoriconazole Glucuronide diffusion extracellular to periplasm | Dihydroxyvoriconazole Glucuronide [extracellular space] <-> Dihydroxyvoriconazole Glucuronide [periplasm] | several | - | - | -
Glucuronate transport in via proton symport Dihydroxyvoriconazole Glucuronide, periplasmatic | Dihydroxyvoriconazole Glucuronide [periplasm] + proton [periplasm] -> Dihydroxyvoriconazole Glucuronide [cytosol] + proton [cytosol] | several | - | - | -
beta-glucuronidase reaction product export Dihydroxyvoriconazole, periplasmatic | Dihydroxyvoriconazole [cytosol] -> Dihydroxyvoriconazole [periplasm] | several | - | - | -
Dihydroxyvoriconazole diffusion extracellular to periplasm | Dihydroxyvoriconazole [extracellular space] <-> Dihydroxyvoriconazole [periplasm] | several | - | - | -
2-deoxy-D-ribose diffusion extracellular to periplasm | 2-deoxy-D-ribose [extracellular space] <-> 2-deoxy-D-ribose [periplasm] | several | - | - | -
Deoxyribose transport via ABC system, periplasmatic | ATP [cytosol] + 2-deoxy-D-ribose [periplasm] + Water [cytosol] -> ADP [cytosol] + 2-deoxy-D-ribose [cytosol] + proton [cytosol] + hydrogenphosphate [cytosol] | several | - | - | -
Deoxyuridine diffusion extracellular to periplasm | Deoxyuridine [extracellular space] <-> Deoxyuridine [periplasm] | several | - | - | -
deoxyuridine transport in via proton symport, periplasmatic | Deoxyuridine [periplasm] + proton [periplasm] -> Deoxyuridine [cytosol] + proton [cytosol] | several | - | - | -
Dextrorphan O-Glucuronide diffusion extracellular to periplasm | Dextrorphan O-Glucuronide [extracellular space] <-> Dextrorphan O-Glucuronide [periplasm] | several | - | - | -
Glucuronate transport in via proton symport Dextrorphan O-Glucuronide, periplasmatic | Dextrorphan O-Glucuronide [periplasm] + proton [periplasm] -> Dextrorphan O-Glucuronide [cytosol] + proton [cytosol] | several | - | - | -
beta-glucuronidase reaction product export Dextrorphan, periplasmatic | Dextrorphan [cytosol] -> Dextrorphan [periplasm] | several | - | - | -
Dextrorphan diffusion extracellular to periplasm | Dextrorphan [extracellular space] <-> Dextrorphan [periplasm] | several | - | - | -
Efavirenz Glucuronide diffusion extracellular to periplasm | Efavirenz Glucuronide [extracellular space] <-> Efavirenz Glucuronide [periplasm] | several | - | - | -
Glucuronate transport in via proton symport Efavirenz Glucuronide, periplasmatic | Efavirenz Glucuronide [periplasm] + proton [periplasm] -> Efavirenz Glucuronide [cytosol] + proton [cytosol] | several | - | - | -
beta-glucuronidase reaction product export Efavirenz, periplasmatic | Efavirenz [cytosol] -> Efavirenz [periplasm] | several | - | - | -
Efavirenz diffusion extracellular to periplasm | Efavirenz [extracellular space] <-> Efavirenz [periplasm] | several | - | - | -
Eltrombopag Glucuronide (M2) diffusion extracellular to periplasm | Eltrombopag Glucuronide (M2) [extracellular space] <-> Eltrombopag Glucuronide (M2) [periplasm] | several | - | - | -
Glucuronate transport in via proton symport Eltrombopag Glucuronide (M2), periplasmatic | Eltrombopag Glucuronide (M2) [periplasm] + proton [periplasm] -> Eltrombopag Glucuronide (M2) [cytosol] + proton [cytosol] | several | - | - | -
Eltrombopag M3 (Glucuronide Conjugate) diffusion extracellular to periplasm | Eltrombopag M3 (Glucuronide Conjugate) [extracellular space] <-> Eltrombopag M3 (Glucuronide Conjugate) [periplasm] | several | - | - | -
Glucuronate transport in via proton symport Eltrombopag M3 (Glucuronide Conjugate), periplasmatic | Eltrombopag M3 (Glucuronide Conjugate) [periplasm] + proton [periplasm] -> Eltrombopag M3 (Glucuronide Conjugate) [cytosol] + proton [cytosol] | several | - | - | -
Eltrombopag M4 (Glucuronide Conjugate) diffusion extracellular to periplasm | Eltrombopag M4 (Glucuronide Conjugate) [extracellular space] <-> Eltrombopag M4 (Glucuronide Conjugate) [periplasm] | several | - | - | -
Glucuronate transport in via proton symport Eltrombopag M4 (Glucuronide Conjugate), periplasmatic | Eltrombopag M4 (Glucuronide Conjugate) [periplasm] + proton [periplasm] -> Eltrombopag M4 (Glucuronide Conjugate) [cytosol] + proton [cytosol] | several | - | - | -
beta-glucuronidase reaction product export Eltrombopag, periplasmatic | Eltrombopag [cytosol] -> Eltrombopag [periplasm] | several | - | - | -
Eltrombopag diffusion extracellular to periplasm | Eltrombopag [extracellular space] <-> Eltrombopag [periplasm] | several | - | - | -
17beta-estradiol 3-glucosiduronic acid diffusion extracellular to periplasm | 17beta-estradiol 3-glucosiduronic acid [extracellular space] <-> 17beta-estradiol 3-glucosiduronic acid [periplasm] | several | - | - | -
Glucuronate transport in via proton symport estradiol-17-glucuronide, periplasmatic | 17beta-estradiol 3-glucosiduronic acid [periplasm] + proton [periplasm] -> 17beta-estradiol 3-glucosiduronic acid [cytosol] + proton [cytosol] | several | - | - | -
beta-glucuronidase reaction product export estradiol, periplasmatic | Estradiol c [cytosol] -> Estradiol c [periplasm] | several | - | - | -
estradiol diffusion extracellular to periplasm | Estradiol c [extracellular space] <-> Estradiol c [periplasm] | several | - | - | -
16-Glucuronide-estriol diffusion extracellular to periplasm | 16-Glucuronide-estriol [extracellular space] <-> 16-Glucuronide-estriol [periplasm] | several | - | - | -
Glucuronate transport in via proton symport estriol-16-glucuronide, periplasmatic | 16-Glucuronide-estriol [periplasm] + proton [periplasm] -> 16-Glucuronide-estriol [cytosol] + proton [cytosol] | several | - | - | -
beta-glucuronidase reaction product export estriol, periplasmatic | Estriol c [cytosol] -> Estriol c [periplasm] | several | - | - | -
estriol diffusion extracellular to periplasm | Estriol c [extracellular space] <-> Estriol c [periplasm] | several | - | - | -
estrone 3-glucosiduronic acid diffusion extracellular to periplasm | estrone 3-glucosiduronic acid [extracellular space] <-> estrone 3-glucosiduronic acid [periplasm] | several | - | - | -
Glucuronate transport in via proton symport Estrone-3-glucuronide, periplasmatic | estrone 3-glucosiduronic acid [periplasm] + proton [periplasm] -> estrone 3-glucosiduronic acid [cytosol] + proton [cytosol] | several | - | - | -
estrone diffusion extracellular to periplasm | Estrone cytosol [extracellular space] <-> Estrone cytosol [periplasm] | several | - | - | -
beta-glucuronidase reaction product export estrone, periplasmatic | Estrone cytosol [cytosol] -> Estrone cytosol [periplasm] | several | - | - | -
etha[c] diffusion extracellular to periplasm | Ethanolamine [extracellular space] <-> Ethanolamine [periplasm] | several | - | - | -
Ethanolamine transport in via proton symport, periplasmatic | Ethanolamine [periplasm] + proton [periplasm] -> Ethanolamine [cytosol] + proton [cytosol] | several | - | - | -
ethanesulfonate diffusion extracellular to periplasm | ethanesulfonate [extracellular space] <-> ethanesulfonate [periplasm] | several | - | - | -
ethanesulfonate transport via ABC system, periplasmatic | ATP [cytosol] + ethanesulfonate [periplasm] + Water [cytosol] -> ADP [cytosol] + ethanesulfonate [cytosol] + proton [cytosol] + hydrogenphosphate [cytosol] | several | - | - | -
ethanol diffusion extracellular to periplasm | Ethanol [extracellular space] <-> Ethanol [periplasm] | several | - | - | -
ethanol reversible transport via proton symport, periplasmatic | Ethanol [periplasm] + proton [periplasm] <-> Ethanol [cytosol] + proton [cytosol] | several | - | - | -
Ezetimibe Glucuronide diffusion extracellular to periplasm | Ezetimibe Glucuronide [extracellular space] <-> Ezetimibe Glucuronide [periplasm] | several | - | - | -
Glucuronate transport in via proton symport Ezetimibe Glucuronide, periplasmatic | Ezetimibe Glucuronide [periplasm] + proton [periplasm] -> Ezetimibe Glucuronide [cytosol] + proton [cytosol] | several | - | - | -
beta-glucuronidase reaction product export Ezetimibe, periplasmatic | Ezetimibe [cytosol] -> Ezetimibe [periplasm] | several | - | - | -
Ezetimibe diffusion extracellular to periplasm | Ezetimibe [extracellular space] <-> Ezetimibe [periplasm] | several | - | - | -
formaldehyde diffusion extracellular to periplasm | formaldehyde [extracellular space] <-> formaldehyde [periplasm] | several | - | - | -
Free Diffusion, periplasmatic | formaldehyde [periplasm] <-> formaldehyde [cytosol] | several | - | - | -
5-Fluorocytosine diffusion extracellular to periplasm | 5-Fluorocytosine [extracellular space] <-> 5-Fluorocytosine [periplasm] | several | - | - | -
5-fluorocytosine transport via Faciliated Diffusion, periplasmatic | 5-Fluorocytosine [periplasm] <-> 5-Fluorocytosine [cytosol] | several | - | - | -
Fe2+ diffusion extracellular to periplasm | Fe2+ [extracellular space] <-> Fe2+ [periplasm] | several | - | - | -
iron (II) transport via ABC system, periplasmatic | ATP [cytosol] + Fe2+ [periplasm] + Water [cytosol] -> ADP [cytosol] + Fe2+ [cytosol] + proton [cytosol] + hydrogenphosphate [cytosol] | several | - | - | -
Fe3+ diffusion extracellular to periplasm | Fe3+ [extracellular space] <-> Fe3+ [periplasm] | several | - | - | -
iron (III) transport via ABC system, periplasmatic | ATP [cytosol] + Fe3+ [periplasm] + Water [cytosol] -> ADP [cytosol] + Fe3+ [cytosol] + proton [cytosol] + hydrogenphosphate [cytosol] | several | 3.6.3.30 | - | -
iron III transport, periplasmatic | Fe3+ [periplasm] -> Fe3+ [cytosol] | several | - | - | -
Ferrichrome diffusion extracellular to periplasm | Ferrichrome [extracellular space] <-> Ferrichrome [periplasm] | several | - | - | -
Ferrichrome transport via ABC module, periplasmatic | ATP [cytosol] + Ferrichrome [periplasm] + Water [cytosol] -> ADP [cytosol] + Ferrichrome [cytosol] + proton [cytosol] + hydrogenphosphate [cytosol] | several | 3.6.3.34 | - | -
Folate secretion, periplasmatic | Folate [cytosol] -> Folate [periplasm] | several | - | - | -
Folate diffusion extracellular to periplasm | Folate [extracellular space] <-> Folate [periplasm] | several | - | - | -
Formate diffusion extracellular to periplasm | Formate [extracellular space] <-> Formate [periplasm] | several | - | - | -
formate transport in via proton symport, periplasmatic | Formate [periplasm] + proton [periplasm] <-> Formate [cytosol] + proton [cytosol] | several | - | - | -
D-Fructuronate diffusion extracellular to periplasm | D-Fructuronate [extracellular space] <-> D-Fructuronate [periplasm] | several | - | - | -
D-fructuronate transport via proton symport, reversible, periplasmatic | D-Fructuronate [periplasm] + proton [periplasm] <-> D-Fructuronate [cytosol] + proton [cytosol] | several | - | - | -
D-Fructose diffusion extracellular to periplasm | D-Fructose [extracellular space] <-> D-Fructose [periplasm] | several | - | - | -
D-fructose transport via PEP:Pyr PTS, periplasmatic | D-Fructose [periplasm] + Phosphoenolpyruvate [cytosol] -> D-Fructose 1-phosphate [cytosol] + Pyruvate [cytosol] | several | - | - | -
L-Fucose 1-phosphate diffusion extracellular to periplasm | L-Fucose 1-phosphate [extracellular space] <-> L-Fucose 1-phosphate [periplasm] | several | - | - | -
Fucose 1-phosphate transport via phosphate antiport, periplasmatic | L-Fucose 1-phosphate [periplasm] + 2 hydrogenphosphate [cytosol] <-> L-Fucose 1-phosphate [cytosol] + 2 hydrogenphosphate [periplasm] | several | - | - | -
Fumarate diffusion extracellular to periplasm | Fumarate [extracellular space] <-> Fumarate [periplasm] | several | - | - | -
Fumarate transport via proton symport (2 H), periplasmatic | Fumarate [periplasm] + 2 proton [periplasm] -> Fumarate [cytosol] + 2 proton [cytosol] | several | - | - | -
Fumarate transport via diffusion, periplasmatic | Fumarate [cytosol] <-> Fumarate [periplasm] | several | - | - | -
fumarate irreversible transport via symport, periplasmatic | Fumarate [periplasm] + proton [periplasm] -> Fumarate [cytosol] + proton [cytosol] | several | - | - | -
fluvstatin-glucuronide diffusion extracellular to periplasm | fluvstatin-glucuronide [extracellular space] <-> fluvstatin-glucuronide [periplasm] | several | - | - | -
Glucuronate transport in via proton symport fluvstatin-glucuronide, periplasmatic | fluvstatin-glucuronide [periplasm] + proton [periplasm] -> fluvstatin-glucuronide [cytosol] + proton [cytosol] | several | - | - | -
des-isopropyl-dihydro-fluvastatin-tetranor-glucuronide diffusion extracellular to periplasm | des-isopropyl-dihydro-fluvastatin-tetranor-glucuronide [extracellular space] <-> des-isopropyl-dihydro-fluvastatin-tetranor-glucuronide [periplasm] | several | - | - | -
Glucuronate transport in via proton symport des-isopropyl-dihydro-fluvastatin-tetranor-glucuronide, periplasmatic | des-isopropyl-dihydro-fluvastatin-tetranor-glucuronide [periplasm] + proton [periplasm] -> des-isopropyl-dihydro-fluvastatin-tetranor-glucuronide [cytosol] + proton [cytosol] | several | - | - | -
beta-glucuronidase reaction product export des-isopropyl-dihydro-fluvastatin-tetranor, periplasmatic | des-isopropyl-dihydro-fluvastatin-tetranor [cytosol] -> des-isopropyl-dihydro-fluvastatin-tetranor [periplasm] | several | - | - | -
des-isopropyl-dihydro-fluvastatin-tetranor diffusion extracellular to periplasm | des-isopropyl-dihydro-fluvastatin-tetranor [extracellular space] <-> des-isopropyl-dihydro-fluvastatin-tetranor [periplasm] | several | - | - | -
beta-glucuronidase reaction product export fluvastatin, periplasmatic | fluvastatin [cytosol] -> fluvastatin [periplasm] | several | - | - | -
fluvastatin diffusion extracellular to periplasm | fluvastatin [extracellular space] <-> fluvastatin [periplasm] | several | - | - | -
D-Glucose 6-phosphate diffusion extracellular to periplasm | D-Glucose 6-phosphate [extracellular space] <-> D-Glucose 6-phosphate [periplasm] | several | - | - | -
Glucose-6-phosphate transport via phosphate antiport, periplasmatic | D-Glucose 6-phosphate [periplasm] + 2 hydrogenphosphate [cytosol] -> D-Glucose 6-phosphate [cytosol] + 2 hydrogenphosphate [periplasm] | several | - | - | -
D-Galactonate diffusion extracellular to periplasm | D-Galactonate [extracellular space] <-> D-Galactonate [periplasm] | several | - | - | -
D-galactonate transport via proton symport, reversible, periplasmatic | D-Galactonate [periplasm] + proton [periplasm] <-> D-Galactonate [cytosol] + proton [cytosol] | several | - | - | -
D-Galactarate diffusion extracellular to periplasm | D-Galactarate [extracellular space] <-> D-Galactarate [periplasm] | several | - | - | -
galactarate transport in via proton symport, periplasmatic | D-Galactarate [periplasm] + proton [periplasm] <-> D-Galactarate [cytosol] + proton [cytosol] | several | - | - | -
galactitol diffusion extracellular to periplasm | galactitol [extracellular space] <-> galactitol [periplasm] | several | - | - | -
Galactitol transport via PEP:Pyr PTS, periplasmatic | galactitol [periplasm] + Phosphoenolpyruvate [cytosol] -> Galactitol 1-phosphate [cytosol] + Pyruvate [cytosol] | several | - | - | -
galacturonate transport in via proton symport, periplasmatic | D-Galacturonate [cytosol] + proton [cytosol] <-> D-Galacturonate [periplasm] + proton [periplasm] | several | - | - | -
D-Galacturonate diffusion extracellular to periplasm | D-Galacturonate [extracellular space] <-> D-Galacturonate [periplasm] | several | - | - | -
D-Galactose diffusion extracellular to periplasm | D-Galactose [extracellular space] <-> D-Galactose [periplasm] | several | - | - | -
D-galactose transport via ABC system, periplasmatic | ATP [cytosol] + D-Galactose [periplasm] + Water [cytosol] -> ADP [cytosol] + D-Galactose [cytosol] + proton [cytosol] + hydrogenphosphate [cytosol] | several | 3.6.3.17 | - | -
Galactose Transport (Uniport), periplasmatic | D-Galactose [periplasm] <-> D-Galactose [cytosol] | several | - | - | -
D-Galactose Transport via Proton Symport, periplasmatic | D-Galactose [periplasm] + 2 proton [periplasm] -> D-Galactose [cytosol] + 2 proton [cytosol] | several | - | - | -
D-Glucosamine diffusion extracellular to periplasm | D-Glucosamine [extracellular space] <-> D-Glucosamine [periplasm] | several | - | - | -
D-glucosamine transport via PEP:Pyr PTS, periplasmatic | D-Glucosamine [periplasm] + Phosphoenolpyruvate [cytosol] -> D-Glucosamine 6-phosphate [cytosol] + Pyruvate [cytosol] | several | - | - | -
gamma-butyrobetaine transport, periplasmatic | gamma-butyrobetaine [cytosol] -> gamma-butyrobetaine [periplasm] | several | - | - | -
Glycocholate diffusion extracellular to periplasm | glycocholate [extracellular space] <-> glycocholate [periplasm] | several | - | - | -
glucuronide-conjugate of 3-methoxy-acetaminophen diffusion extracellular to periplasm | glucuronide-conjugate of 3-methoxy-acetaminophen [extracellular space] <-> glucuronide-conjugate of 3-methoxy-acetaminophen [periplasm] | several | - | - | -
Glucuronate transport in via proton symport glucuronide-conjugate of 3-methoxy-acetaminophen, periplasmatic | glucuronide-conjugate of 3-methoxy-acetaminophen [periplasm] + proton [periplasm] -> glucuronide-conjugate of 3-methoxy-acetaminophen [cytosol] + proton [cytosol] | several | - | - | -
D-gluconate diffusion extracellular to periplasm | D-gluconate [extracellular space] <-> D-gluconate [periplasm] | several | - | - | -
D-gluconate transport via proton symport, reversible, periplasmatic | D-gluconate [periplasm] + proton [periplasm] <-> D-gluconate [cytosol] + proton [cytosol] | several | - | - | -
D-glucarate(2-) diffusion extracellular to periplasm | D-glucarate(2-) [extracellular space] <-> D-glucarate(2-) [periplasm] | several | - | - | -
glucarate transport in via proton symport, periplasmatic | D-glucarate(2-) [periplasm] + proton [periplasm] <-> D-glucarate(2-) [cytosol] + proton [cytosol] | several | - | - | -
D-glucuronate diffusion extracellular to periplasm | D-glucuronate [extracellular space] <-> D-glucuronate [periplasm] | several | - | - | -
glucuronate transport in via proton symport, periplasmatic | D-glucuronate [periplasm] + proton [periplasm] <-> D-glucuronate [cytosol] + proton [cytosol] | several | - | - | -
D-glucose diffusion extracellular to periplasm | D-glucose [extracellular space] <-> D-glucose [periplasm] | several | - | - | -
D-glucose transport via ABC system, periplasmatic | ATP [cytosol] + D-glucose [periplasm] + Water [cytosol] -> ADP [cytosol] + D-glucose [cytosol] + proton [cytosol] + hydrogenphosphate [cytosol] | several | 3.6.3.17 | - | -
D-glucose transport via PEP:Pyr PTS, periplasmatic | D-glucose [periplasm] + Phosphoenolpyruvate [cytosol] -> D-Glucose 6-phosphate [cytosol] + Pyruvate [cytosol] | several | - | - | -
L-glutamine diffusion extracellular to periplasm | L-glutamine [extracellular space] <-> L-glutamine [periplasm] | several | - | - | -
L-glutamine transport via ABC system, periplasmatic | ATP [cytosol] + L-glutamine [periplasm] + Water [cytosol] -> ADP [cytosol] + L-glutamine [cytosol] + proton [cytosol] + hydrogenphosphate [cytosol] | several | 3.6.3.21 | - | -
L-glutamine reversible transport via proton symport, periplasmatic | L-glutamine [periplasm] + proton [periplasm] <-> L-glutamine [cytosol] + proton [cytosol] | several | - | - | -
Galantamine Glucuronide diffusion extracellular to periplasm | Galantamine Glucuronide [extracellular space] <-> Galantamine Glucuronide [periplasm] | several | - | - | -
Glucuronate transport in via proton symport Galantamine Glucuronide, periplasmatic | Galantamine Glucuronide [periplasm] + proton [periplasm] -> Galantamine Glucuronide [cytosol] + proton [cytosol] | several | - | - | -
beta-glucuronidase reaction product export Galantamine, periplasmatic | Galantamine [cytosol] -> Galantamine [periplasm] | several | - | - | -
Galantamine diffusion extracellular to periplasm | Galantamine [extracellular space] <-> Galantamine [periplasm] | several | - | - | -
L-glutamate diffusion extracellular to periplasm | L-glutamate [extracellular space] <-> L-glutamate [periplasm] | several | - | - | -
L-glutamate transport via ABC system, periplasmatic | ATP [cytosol] + L-glutamate [periplasm] + Water [cytosol] -> ADP [cytosol] + L-glutamate [cytosol] + proton [cytosol] + hydrogenphosphate [cytosol] | several | 3.6.3.21 | - | -
L-glutamate transport in via proton symport, periplasmatic | L-glutamate [periplasm] + proton [periplasm] -> L-glutamate [cytosol] + proton [cytosol] | several | - | - | -
Major Facilitator (Mfs) Tcdb:2.A.18.6.3, periplasmatic | L-glutamate [periplasm] + Sodium [periplasm] -> L-glutamate [cytosol] + Sodium [cytosol] | several | - | - | -
Glycyl-L-asparagine diffusion extracellular to periplasm | Glycyl-L-asparagine [extracellular space] <-> Glycyl-L-asparagine [periplasm] | several | - | - | -
Glycyl-L-asparagine transport via ABC system, periplasmatic | ATP [cytosol] + Glycyl-L-asparagine [periplasm] + Water [cytosol] -> ADP [cytosol] + Glycyl-L-asparagine [cytosol] + proton [cytosol] + hydrogenphosphate [cytosol] | several | - | - | -